AGORA2 Escherichia coli O104 H4 str 11 02092: Fructose and mannose metabolism
Organism: Escherichia coli O104 H4 str 11 02092
33 reactions and 53 genes.

1. Alditol:NADP+ 1-oxidoreductase (ADTLOR)
   Glycitol + NADP+ ⇌ Aldose + H+ + NADPH  (cytosol)
   Genes: WP_001058807.1

2. Alditol:NAD+ 1-oxidoreductase (ALDTLOR)
   Glycitol + NAD+ ⇌ Aldose + H+ + NADH  (cytosol)
   Genes: WP_001058807.1

3. alpha-D-Glucose:NADP+ 1-oxidoreductase (AGOR)
   NADP+ + D-glucitol ⇌ D-glucose + H+ + NADPH  (cytosol)
   Genes: WP_001058807.1

4. xylose isomerase (XYLI2), EC 5.3.1.5
   D-glucose ⇌ D-Fructose  (cytosol)
   Genes: (WP_001149592.1 or BAE64_RS27280) or (WP_000789986.1 or BAE64_RS06410)

5. D-Fructose 2-phosphate phosphatase (DF2PP)
   beta-D-Fructose 2-phosphate + H2O ⇌ D-Fructose + H+ + phosphate  (cytosol)
   Genes: WP_001299673.1

6. Hexokinase (D-Fructose:ATP) (HEX7), EC 2.7.1.1, 2.7.1.4
   ATP + D-Fructose → ADP + D-Fructose 6-phosphate + H+  (cytosol)

7. ADP:D-fructose-6-phosphate 1-phosphotransferase (ADP1P)
   ADP + D-Fructose 6-phosphate ⇌ AMP + D-Fructose 1,6-bisphosphate + H+  (cytosol)
   Genes: BAE64_RS09640 or BAE64_RS04960 or WP_000350265.1 or WP_000160872.1 or WP_001300603.1

8. mannitol-1-phosphate 5-dehydrogenase (M1PD), EC 1.1.1.17
   D-Mannitol 1-phosphate + NAD+ ⇌ D-Fructose 6-phosphate + H+ + NADH  (cytosol)
   Genes: (WP_071524575.1 or WP_071525581.1 or WP_000645424.1 or WP_071589002.1 or BAE64_RS03835) or (WP_071524575.1 or WP_071525581.1 or BAE64_RS03835 or WP_071589002.1 or WP_000645424.1)

9. Mannose-6-Phosphate Isomerase (MAN6PI), EC 5.3.1.8
   D-Mannose 6-phosphate ⇌ D-Fructose 6-phosphate  (cytosol)
   Genes: BAE64_RS03700 or BAE64_RS18845 or WP_001170701.1

10. sorbitol-6-phosphate dehydrogenase (SBTPD), EC 1.1.1.140
   NAD+ + D-Sorbitol 6-phosphate ⇌ D-Fructose 6-phosphate + H+ + NADH  (cytosol)
   Genes: BAE64_RS22125 or BAE64_RS22125

11. Ketohexokinase (KHK), EC 2.7.1.3
   ATP + D-Fructose → ADP + D-Fructose 1-phosphate + H+  (cytosol)
   Genes: BAE64_RS06145

12. D-Fructose 1-Phosphate D-Glyceraldehyde-3-Phosphate-Lyase (FBA2), EC 4.1.2.13
   D-Fructose 1-phosphate ⇌ Dihydroxyacetone phosphate + D-Glyceraldehyde  (cytosol)
   Genes: BAE64_RS23355

13. L-fuculose 1-phosphate aldolase (FCLPA), EC 4.1.2.17
   L-Fuculose 1-phosphate ⇌ Dihydroxyacetone phosphate + (S)-lactaldehyde  (cytosol)
   Genes: BAE64_RS22660 or BAE64_RS24905

14. Rhamnulose-1-phosphate aldolase (RMPA), EC 4.1.2.19
   L-Rhamnulose 1-phosphate ⇌ Dihydroxyacetone phosphate + (S)-lactaldehyde  (cytosol)
   Genes: BAE64_RS05730 or WP_001179764.1

15. Triokinase (TRIOK), EC 2.7.1.28
   ATP + D-Glyceraldehyde → ADP + Glyceraldehyde 3-phosphate + H+  (cytosol)
   Genes: BAE64_RS13005 or WP_000706355.1 or WP_001299416.1

16. alpha-D-mannosyl-3-phosphoglycerate phosphohydrolase (AMPGPH)
   2-(alpha-D-Mannosyl)-3-phosphoglycerate + H2O ⇌ H+ + 2(alpha-D-Mannosyl)-D-glycerate + phosphate  (cytosol)
   Genes: WP_000213425.1

17. ATP:erythritol 4-phosphotransferase (ETLPT)
   ATP + Erythritol ⇌ ADP + D-Erythritol 4-phosphate  (cytosol)
   Genes: BAE64_RS05855 or WP_000136788.1

18. Fructose-2, 6-Bisphosphate 2-Phosphatase (FBP26), EC 3.1.3.46
   beta-D-fructofuranose 2,6-bisphosphate(4-) + H2O → D-Fructose 6-phosphate + phosphate  (cytosol)
   Genes: BAE64_RS12845

19. L-fucose isomerase (FCI), EC 5.3.1.25
   L-fucose ⇌ L-fuculose  (cytosol)
   Genes: WP_000724173.1 or BAE64_RS22670

20. L-fuculokinase (FCLK), EC 2.7.1.51
   ATP + L-fuculose → ADP + L-Fuculose 1-phosphate + H+  (cytosol)
   Genes: BAE64_RS22675 or WP_000808376.1

21. Fucokinase (FK), EC 2.7.1.52
   ATP + L-fucose → ADP + L-Fucose 1-phosphate + H+  (cytosol)
   Genes: BAE64_RS19450 or WP_000091263.1

22. Hexokinase (D-Mannose:ATP) (HEX4), EC 2.7.1.1, 2.7.1.7
   ATP + D-Mannose → ADP + H+ + D-Mannose 6-phosphate  (cytosol)

23. Phosphomannomutase (PMANM), EC 5.4.2.8
   D-Mannose 1-phosphate ⇌ D-Mannose 6-phosphate  (cytosol)
   Genes: BAE64_RS18360

24. Mannose-1-Phosphate Guanylyltransferase (GDP) (MAN1PT2), EC 2.7.7.22
   GDP + H+ + D-Mannose 1-phosphate → GDP-alpha-D-mannose(2-) + phosphate  (cytosol)
   Genes: BAE64_RS18845 or BAE64_RS18845

25. GDP-D-Mannose Dehydratase (GMAND), EC 4.2.1.47
   GDP-alpha-D-mannose(2-) → GDP-4-dehydro-6-deoxy-alpha-D-mannose(2-) + H2O  (cytosol)
   Genes: BAE64_RS18865 or WP_000048190.1

26. GDP-L-Fucose Synthase (GFUCS), EC 1.1.1.271
   GDP-4-dehydro-6-deoxy-alpha-D-mannose(2-) + H+ + NADPH → GDP-L-fucose(2-) + NADP+  (cytosol)
   Genes: BAE64_RS18860

27. Alpha-galactosidase (EC 3.2.1.22) (MANA4)
   H2O + mannotriose (beta-1,4) ⇌ D-Galactose + Melibiose  (cytosol)
   Genes: BAE64_RS06890

28. mannitol 1 phosphatase (MNLP)
   H2O + D-Mannitol 1-phosphate → D-Mannitol + phosphate  (cytosol)
   Genes: BAE64_RS15655

29. L-rhamnose isomerase (RMI), EC 5.3.1.14
   L-Rhamnose ⇌ L-Rhamnulose  (cytosol)
   Genes: (WP_001325794.1 or BAE64_RS05735) or (WP_001325794.1 or BAE64_RS05735)

30. rhamnulokinase (RMK), EC 2.7.1.5
   ATP + L-Rhamnulose → ADP + H+ + L-Rhamnulose 1-phosphate  (cytosol)
   Genes: BAE64_RS05740 or WP_000144117.1

31. salicylaldehyde:NAD+ oxidoreductase (SCALDOR)
   H2O + NAD+ + Salicylaldehyde ⇌ 2 H+ + NADH + Salicylic acid, o-Hydroxybenzoic acid  (cytosol)
   Genes: WP_000799956.1 or BAE64_RS26405 or WP_001289162.1

32. L-sorbose 1-phosphate reductase (SRBL1PR), EC 1.1.1.-
   NADPH + L-Sorbose 1-phosphate ⇌ NADP+ + D-Sorbitol 6-phosphate  (cytosol)
   Genes: WP_000853221.1

33. Xylitol:NADP+ oxidoreductase (XYLOR), EC 1.1.1.179
   NADP+ + xylitol ⇌ H+ + NADPH + aldehydo-D-xylose  (cytosol)
   Genes: WP_001058807.1

Genes: BAE64_RS09640, BAE64_RS04960, WP_000350265.1, WP_000160872.1, WP_001300603.1, WP_001058807.1, WP_000213425.1, WP_001299673.1, BAE64_RS05855, WP_000136788.1, BAE64_RS23355, BAE64_RS12845, WP_000724173.1, BAE64_RS22670, BAE64_RS22675, WP_000808376.1, BAE64_RS22660, BAE64_RS24905, BAE64_RS19450, WP_000091263.1, BAE64_RS18860, BAE64_RS18865, WP_000048190.1, BAE64_RS06145, WP_071524575.1, WP_071525581.1, WP_000645424.1, WP_071589002.1, BAE64_RS03835, BAE64_RS18845, BAE64_RS03700, WP_001170701.1, BAE64_RS06890, BAE64_RS15655, BAE64_RS18360, WP_001325794.1, BAE64_RS05735, BAE64_RS05740, WP_000144117.1, BAE64_RS05730, WP_001179764.1, BAE64_RS22125, WP_000799956.1, BAE64_RS26405, WP_001289162.1, WP_000853221.1, BAE64_RS13005, WP_000706355.1, WP_001299416.1, WP_001149592.1, BAE64_RS27280, WP_000789986.1, BAE64_RS06410